One subsystem of AGORA2 Staphylococcus aureus subsp aureus CGS03, a genome-scale metabolic model of Staphylococcus aureus subsp aureus CGS03, version 2.01: 8 reactions and 5 genes.

1. 1-deoxy-D-xylulose 5-phosphate synthase, EC 4.1.3.37
   Glyceraldehyde 3-phosphate + proton + Pyruvate -> Carbon dioxide + 1-deoxy-D-xylulose 5-phosphate  (cytosol)

2. geranylgeranyltranstransferase, EC 2.5.1.81
   2-trans,6-trans,10-trans-geranylgeranyl diphosphate(3-) + Isopentenyl diphosphate -> all-trans-Pentaprenyl diphosphate + Diphosphate  (cytosol)
   Genes: CGSSA03_RS25620 or CGSSA03_RS25630

3. trans-pentaprenyltranstransferase, EC 2.5.1.90
   Isopentenyl diphosphate + all-trans-Pentaprenyl diphosphate -> all-trans-Hexaprenyl diphosphate + Diphosphate  (cytosol)
   Genes: CGSSA03_RS25620 or CGSSA03_RS25630

4. trans-hexaprenyltranstransferase, EC 2.5.1.30
   all-trans-Hexaprenyl diphosphate + Isopentenyl diphosphate -> all-trans-Heptaprenyl diphosphate + Diphosphate  (cytosol)
   Genes: CGSSA03_RS25620 and CGSSA03_RS25630

5. all-trans-Heptaprenyltransferase, EC 2.5.1.90
   all-trans-Heptaprenyl diphosphate + Isopentenyl diphosphate -> all-trans-Octaprenyl diphosphate + Diphosphate  (cytosol)

6. 2-C-methyl-D-erythritol 4-phosphate cytidylyltransferase, EC 2.7.7.60
   2-C-methyl-D-erythritol 4-phosphate + CTP + proton -> 4-(cytidine 5-diphospho)-2-C-methyl-D-erythritol + Diphosphate  (cytosol)
   Genes: CGSSA03_RS20945 or CGSSA03_RS20965

7. 4-(cytidine 5-diphospho)-2-C-methyl-D-erythritol kinase, EC 2.7.1.148
   4-(cytidine 5-diphospho)-2-C-methyl-D-erythritol + ATP -> 2-phospho-4-(cytidine 5-diphospho)-2-C-methyl-D-erythritol + ADP + proton  (cytosol)
   Genes: CGSSA03_RS27955

8. prenyl transferase, EC 2.5.1.30
   Farnesyl diphosphate + 4 Isopentenyl diphosphate -> all-trans-Heptaprenyl diphosphate + 4 Diphosphate  (cytosol)

Genes: CGSSA03_RS27955, CGSSA03_RS25620, CGSSA03_RS25630, CGSSA03_RS20945, CGSSA03_RS20965

Subsystem: Terpenoid backbone biosynthesis